iMM_madrid (HelikarLab/COMO): Bile acid synthesis
Organism: Mus musculus
185 reactions and 75 genes.

reaction | equation | compartment | EC | gene rule | PMID
Aldo-keto reductase family 1, member D1 (delta 4-3-ketosteroid-5-beta-reductase) | H+ + NADPH + 7Alpha-Hydroxycholest-4-En-3-One → NADP+ + 7Alpha-Hydroxy-5Beta-Cholestan-3-One | cytosol | 1.3.99.6 | Akr1d1 | -
Aldo-keto reductase family 1, member C4 (chlordecone reductase; 3-alpha hydroxysteroid dehydrogenase, type I; dihydrodiol dehydrogenase 4) | H+ + NADH + 7Alpha-Hydroxy-5Beta-Cholestan-3-One → NAD+ + 5Beta-Cholestane-3Alpha,7Alpha-Diol | cytosol | 1.1.1.50 | Akr1c6 | -
3alpha,7alpha-Dihydroxy-5beta-cholestane:NADP+ oxidoreductase (B-specific); 3alpha,7alpha-Dihydroxy-5beta-cholestane:NADP+ oxidoreductase Bile acid biosynthesis EC:1.1.1.50 | NADP+ + 5Beta-Cholestane-3Alpha,7Alpha-Diol ⇌ H+ + NADPH + 7Alpha-Hydroxy-5Beta-Cholestan-3-One | cytosol | - | Akr1c6 | -
RE1826 | Oxygen + H+ + NADPH + 5Beta-Cholestane-3Alpha,7Alpha-Diol → H2O + NADP+ + 5Beta-Cholestane-3Alpha,7Alpha,27-Triol | cytosol | - | - | -
RE1804 | NAD+ + 5Beta-Cholestane-3Alpha,7Alpha,27-Triol ⇌ H+ + NADH + 3Alpha,7Alpha-Dihydroxy-5Beta-Cholestan-26-Al | cytosol | - | - | -
3Alpha, 7Alpha-Dihydroxy-5Beta-Cholestan-26-Al:NAD+ Oxidoreductase Bile Acid Biosynthesis | H2O + NAD+ + 3Alpha,7Alpha-Dihydroxy-5Beta-Cholestan-26-Al ⇌ 2 H+ + NADH + 3Alpha,7Alpha-Dihydroxy-5Beta-Cholestanate | cytosol | - | Aldh3a2 or Aldh2 or Aldh1b1 or Aldh9a1 or Aldh7a1 | -
RE1807 | H2O + NADP+ + 3Alpha,7Alpha-Dihydroxy-5Beta-Cholestan-26-Al ⇌ 2 H+ + NADPH + 3Alpha,7Alpha-Dihydroxy-5Beta-Cholestanate | cytosol | - | - | -
Activation of Bile Acid, 3A, 7A-Dihydroxycoprostanic Acid | ATP + CoA + 3Alpha,7Alpha-Dihydroxy-5Beta-Cholestanate → AMP + Diphosphate + 3Alpha,7Alpha-Dihydroxy-5Beta-Cholestanoyl Coenzyme A | cytosol | - | - | -
Propionyl Coenzyme A C2-Trimethyltridecanoyltransferase | Oxygen + CoA + 3Alpha,7Alpha-Dihydroxy-5Beta-Cholestanoyl Coenzyme A → H2O + Propanoyl Coenzyme A + Chenodeoxycholoyl Coenzyme A | cytosol | - | - | -
Glycine N-choloyltransferase EC:2.3.1.65 | Glycine + Chenodeoxycholoyl Coenzyme A ⇌ CoA + Glycochenodeoxycholate | cytosol | - | Baat | -
Glycochenodeoxycholic acid sulfotransferase | 3'-Phosphoadenylyl Sulfate + Glycochenodeoxycholate → H+ + Adenosine 3,5-Bismonophosphate + Glycochenodeoxycholic acid 3-sulfate | cytosol | - | Sult2a1 or Sult2a6 or Sult2a5 or Sult2a3 or Sult2a4 | -
Palmitoyl Coenzyme A Hydrolase | H2O + Chenodeoxycholoyl Coenzyme A → H+ + CoA + Chenodeoxycholate | cytosol | 3.1.2.27 | Acot6 or Acot3 or Baat | -
Chenodeoxycholate:CoA ligase (AMP-forming) Bile acid biosynthesis EC:6.2.1.7 | ATP + CoA + Chenodeoxycholate → AMP + Diphosphate + Chenodeoxycholoyl Coenzyme A | cytosol | 6.2.1.3, 6.2.1.7 | Slc27a5 | -
Bile Acid-CoA:Amino Acid N-Acyltransferase | Taurine + Chenodeoxycholoyl Coenzyme A ⇌ CoA + Taurochenodeoxycholate | cytosol | 2.3.1.65 | Baat | -
Taurochenodeoxycholic acid 6alpha-hydroxylase | Oxygen + NADPH + Taurochenodeoxycholate → H2O + NADP+ + Taurohyocholic acid; N-(3alpha,6alpha,7alpha-Trihydroxy-5beta-cholan-24-oyl)taurine | cytosol | - | Cyp3a25 or Cyp3a13 or Cyp3a16 or Cyp3a44 or Cyp3a11 or Cyp3a59 or Cyp3a57 or Cyp3a41b | -
Taurochenodeoxycholic acid sulfotransferase | 3'-Phosphoadenylyl Sulfate + Taurochenodeoxycholate → H+ + Adenosine 3,5-Bismonophosphate + Taurochenodeoxycholic acid 3-sulfate | cytosol | - | Sult2a1 or Sult2a6 or Sult2a5 or Sult2a3 or Sult2a4 | -
Formation of 7-Ketolithocholate | Oxygen + H+ + NADPH + Chenodeoxycholate → 2 H2O + NADP+ + 7-Ketolithocholate | cytosol | - | - | -
Formation of Ursodeoxycholate | H+ + NADPH + 7-Ketolithocholate → NADP+ + Ursodeoxycholate | cytosol | - | - | -
Formation of Ursodeoxycholyl Coa | ATP + CoA + Ursodeoxycholate → AMP + Diphosphate + Ursodeoxycholyl Coenzyme A | cytosol | - | - | -
Formation of Tauroursodeoxycholate | Taurine + Ursodeoxycholyl Coenzyme A → H+ + CoA + Tauroursodeoxycholate | cytosol | - | Baat | -
Transport of Bile Acid, Tauroursodeoxycholate, Active Transport | H2O [cytosol] + ATP [cytosol] + Tauroursodeoxycholate [cytosol] → ADP [cytosol] + H+ [cytosol] + Orthophosphate [cytosol] + Tauroursodeoxycholate [extracellular space] | several | - | Abcb11 or Abcc3 | -
Tauroursodeoxycholic acid sulfotransferase | 3'-Phosphoadenylyl Sulfate + Tauroursodeoxycholate → H+ + Adenosine 3,5-Bismonophosphate + Tauroursodeoxycholic acid 3-sulfate | cytosol | - | Sult2a1 or Sult2a6 or Sult2a5 or Sult2a3 or Sult2a4 | -
Formation of Glycoursodeoxycholate | Glycine + Ursodeoxycholyl Coenzyme A → H+ + CoA + Glycoursodeoxycholate | cytosol | - | Baat | -
Transport of Bile Acid, Glycoursodeoxycholate, Active Transport | H2O [cytosol] + ATP [cytosol] + Glycoursodeoxycholate [cytosol] → ADP [cytosol] + H+ [cytosol] + Orthophosphate [cytosol] + Glycoursodeoxycholate [extracellular space] | several | - | Abcb11 or Abcc3 | -
Glycoursodeoxycholic acid sulfotransferase | 3'-Phosphoadenylyl Sulfate + Glycoursodeoxycholate → H+ + Adenosine 3,5-Bismonophosphate + Glycoursodeoxycholic acid 3-sulfate | cytosol | - | Sult2a1 or Sult2a6 or Sult2a5 or Sult2a3 or Sult2a4 | -
Ursodeoxycholic acid sulfotransferase | 3'-Phosphoadenylyl Sulfate + Ursodeoxycholate → H+ + Adenosine 3,5-Bismonophosphate + Ursodeoxycholic acid 3-sulfate | cytosol | - | Sult2a1 or Sult2a6 or Sult2a5 or Sult2a3 or Sult2a4 | -
3-dehydro-chenodehydroxycholic acid formation | Oxygen + H+ + NADPH + Chenodeoxycholate → 2 H2O + NADP+ + 3-Dehydrochenodeoxychollyc acid; 7oxo-3alpha-hydroxy-5beta-cholan-24-oic acid | cytosol | - | Cyp3a25 or Cyp3a13 or Cyp3a16 or Cyp3a44 or Cyp3a11 or Cyp3a59 or Cyp3a57 or Cyp3a41b | -
UDP-Glucuronosyltransferase (UGT) cytosolic (chenodeoxycholic acid) | Uridine-5'-Diphosphate-Glucuronate + Chenodeoxycholate → Uridine Diphosphate + Chenodeoxycholic acid-24glucuronide, CDCA-24G | cytosol | - | Ugt1a2 or Ugt2a1 or Ugt2a3 | -
UDP-Glucuronosyltransferase (UGT) cytosolic (chenodeoxycholic acid) | Uridine-5'-Diphosphate-Glucuronate + Chenodeoxycholate → Uridine Diphosphate + Chenodeoxycholic acid-3glucuronide, CDCA-3G | cytosol | - | Ugt2b35 or Ugt2b36 or Ugt2a1 or Ugt2a3 | -
Chenodeoxycholic acid 6alpha-hydroxylase | Oxygen + H+ + NADPH + Chenodeoxycholate → H2O + NADP+ + Hyocholic acid; gamma-Muricholate | cytosol | - | Cyp3a25 or Cyp3a13 or Cyp3a16 or Cyp3a44 or Cyp3a11 or Cyp3a59 or Cyp3a57 or Cyp3a41b | -
UDP-Glucuronosyltransferase (UGT) cytosolic (hyocholic acid) | Uridine-5'-Diphosphate-Glucuronate + Hyocholic acid; gamma-Muricholate → Uridine Diphosphate + Hyocholic acid-24glucuronide, HCA-24G | cytosol | - | Ugt2b35 or Ugt2b36 or Ugt2a1 or Ugt2a3 | -
UDP-Glucuronosyltransferase (UGT) cytosolic (hyocholic acid) | Uridine-5'-Diphosphate-Glucuronate + Hyocholic acid; gamma-Muricholate → Uridine Diphosphate + Hyocholic acid-6glucuronide, HCA-6G | cytosol | - | Ugt2b38 or Ugt2b34 or Ugt2b37 or Ugt2b5 or Ugt2b36 or Ugt2b35 or Ugt2b1 | -
Palmitoyl Coenzyme A Hydrolase | H2O + Propanoyl Coenzyme A ⇌ H+ + CoA + Propionate | cytosol | - | Acot6 or Acot3 or Baat | -
Alcohol dehydrogenase Bile acid biosynthesis EC:1.1.1.1 | NAD+ + 5Beta-Cholestane-3Alpha,7Alpha,26-Triol ⇌ H+ + NADH + 3Alpha,7Alpha-Dihydroxy-5Beta-Cholestan-26-Al | cytosol | - | Adh1 or Adh6b or Adh7 or Adh5 or Adh4 | -
Cholestanetriol 26-Monooxygenase | Oxygen + H+ + NADPH + 5Beta-Cholestane-3Alpha,7Alpha-Diol → H2O + NADP+ + 5Beta-Cholestane-3Alpha,7Alpha,26-Triol | cytosol | - | Cyp27a1 | -
Cholesterol 25-hydroxylase | H+ + NADPH + Oxygen + Cholesterol → NADP+ + H2O + 25-Hydroxycholesterol | endoplasmic reticulum | - | Ch25h | -
Oxysterol 7alpha-hydroxylase | H+ + NADPH + Oxygen + 25-Hydroxycholesterol → NADP+ + H2O + 7Alpha,25-Dihydroxycholesterol | endoplasmic reticulum | 1.14.13.100 | Cyp7b1 | -
Cholest-5-ene-3beta,7alpha-diol:NAD+ 3-oxidoreductase Bile acid biosynthesis EC:1.1.1.181 | NADP+ + 25-Hydroxycholesterol ⇌ H+ + NADPH + 7Alpha-Hydroxycholest-4-En-3-One | endoplasmic reticulum | - | Hsd3b7 | -
Sterol 12-alpha-hydroxylase | H+ + NADPH + Oxygen + 7Alpha-Hydroxycholest-4-En-3-One → NADP+ + H2O + 7Alpha,12Alpha-Dihydroxycholest-4-En-3-One | endoplasmic reticulum | 1.14.13.95 | Cyp8b1 | -
Active transport | ATP [endoplasmic reticulum] + H2O [endoplasmic reticulum] + 7Alpha,12Alpha-Dihydroxycholest-4-En-3-One [endoplasmic reticulum] → 7Alpha,12Alpha-Dihydroxycholest-4-En-3-One [cytosol] + ADP [endoplasmic reticulum] + H+ [endoplasmic reticulum] + Orthophosphate [endoplasmic reticulum] | several | - | - | -
Aldo-keto reductase family 1, member D1 (delta 4-3-ketosteroid-5-beta-reductase) | H+ + NADPH + 7Alpha,12Alpha-Dihydroxycholest-4-En-3-One → NADP+ + 7Alpha,12Alpha-Dihydroxy-5Beta-Cholestan-3-One | cytosol | 1.3.99.6 | Akr1d1 | -
Aldo-keto reductase family 1, member C4 (chlordecone reductase; 3-alpha hydroxysteroid dehydrogenase, type I; dihydrodiol dehydrogenase 4) | H+ + NADH + 7Alpha,12Alpha-Dihydroxy-5Beta-Cholestan-3-One → NAD+ + 5Beta-Cholestane-3Alpha,7Alpha,12Alpha-Triol | cytosol | 1.1.1.50 | Akr1c6 | -
5Beta-Cholestane-3Alpha, 7Alpha, 12Alpha-Triol, NADPH:Oxygen Oxidoreductase (26-Hydroxylating) Bile Acid Biosynthesis | Oxygen + H+ + NADPH + 5Beta-Cholestane-3Alpha,7Alpha,12Alpha-Triol → H2O + NADP+ + 5Beta-Cholestane-3Alpha,7Alpha,12Alpha,26-Tetrol | cytosol | - | Cyp27a1 | -
RE2625 | NAD+ + 5Beta-Cholestane-3Alpha,7Alpha,12Alpha,26-Tetrol ⇌ H+ + NADH + 3Alpha,7Alpha,12Alpha-Trihydroxy-5Beta-Cholestan-27-Al | cytosol | - | - | -
RE2626 | H2O + NADP+ + 3Alpha,7Alpha,12Alpha-Trihydroxy-5Beta-Cholestan-27-Al ⇌ 2 H+ + NADPH + 3Alpha,7Alpha,12Alpha-Trihydroxy-5Beta-Cholestanoate | cytosol | - | - | -
Aldehyde Dehydrogenase (NAD+) | 2 H+ + NADH + 3Alpha,7Alpha,12Alpha-Trihydroxy-5Beta-Cholestanoate ⇌ H2O + NAD+ + 3Alpha,7Alpha,12Alpha-Trihydroxy-5Beta-Cholestan-27-Al | cytosol | - | Aldh9a1 or Aldh3a1 | -
RE3252 | 5Beta-Cholestane-3Alpha,7Alpha,12Alpha,27,27-Pentaol ⇌ H2O + 3Alpha,7Alpha,12Alpha-Trihydroxy-5Beta-Cholestan-27-Al | cytosol | - | - | -
Cholate Coenzyme A Ligase | ATP + CoA + 3Alpha,7Alpha,12Alpha-Trihydroxy-5Beta-Cholestanoate → AMP + Diphosphate + (25R)-3Alpha,7Alpha,12Alpha-Trihydroxy-5Beta-Cholestan-26-Oyl Coenzyme A | cytosol | - | Slc27a5 or Slc27a2 | -
RE3251 | Oxygen + H+ + NADPH + 5Beta-Cholestane-3Alpha,7Alpha,12Alpha,26-Tetrol → H2O + NADP+ + 5Beta-Cholestane-3Alpha,7Alpha,12Alpha,27,27-Pentaol | cytosol | - | - | -
3alpha,7alpha,12alpha-Trihydroxy-5beta-cholestane:NADP+ oxidoreductase (B-specific); 3alpha,7alpha,12alpha-Trihydroxy-5beta-cholestane:NADP+ oxidoreductase Bile acid biosynthesis EC:1.1.1.50 | NADP+ + 5Beta-Cholestane-3Alpha,7Alpha,12Alpha-Triol ⇌ H+ + NADPH + 7Alpha,12Alpha-Dihydroxy-5Beta-Cholestan-3-One | cytosol | - | Akr1c6 | -
Sterol 12-alpha-hydroxylase (nadh) | H+ + NADH + Oxygen + 7Alpha-Hydroxycholest-4-En-3-One → NAD+ + H2O + 7Alpha,12Alpha-Dihydroxycholest-4-En-3-One | endoplasmic reticulum | - | Cyp8b1 | -
Hydroxy-delta-5-steroid dehydrogenase, 3 beta- and steroid delta-isomerase 7 | NAD+ + 20-Hydroxycholesterol ⇌ H+ + NADH + 7Alpha-Hydroxycholest-4-En-3-One | endoplasmic reticulum | 1.1.1.181 | Hsd3b6 or Hsd3b1 or Hsd3b5 or Hsd3b3 or Hsd3b2 or Hsd3b4 or Hsd3b8 | -
RE2814 | NAD+ + 27-Hydroxycholesterol ⇌ H+ + NADH + 7Alpha-Hydroxycholest-4-En-3-One | endoplasmic reticulum | - | - | -
5-beta-cholestane-3-alpha,7-alpha,12-alpha-triol 27-hydroxylase | H+ + NADPH + Oxygen + 5Beta-Cholestane-3Alpha,7Alpha,12Alpha-Triol → H2O + NADP+ + 5Beta-Cholestane-3Alpha,7Alpha,12Alpha,26-Tetrol | mitochondrion | 1.14.13.15 | Cyp27a1 | -
5-beta-cholestane-3-alpha,7-alpha,12-alpha-triol 27-hydroxylase | NADP+ + 5Beta-Cholestane-3Alpha,7Alpha,12Alpha,26-Tetrol → H+ + NADPH + 3Alpha,7Alpha,12Alpha-Trihydroxy-5Beta-Cholestan-26-Al | mitochondrion | - | Cyp27a1 | -
5-beta-cholestane-3-alpha,7-alpha,12-alpha-triol 27-hydroxylase | NADPH + Oxygen + 3Alpha,7Alpha,12Alpha-Trihydroxy-5Beta-Cholestan-26-Al → H2O + NADP+ + 3Alpha,7Alpha,12Alpha-Trihydroxy-5Beta-Cholestanoate | mitochondrion | 1.14.13.15 | Cyp27a1 | -
RE2626M | H2O + NADP+ + 3Alpha,7Alpha,12Alpha-Trihydroxy-5Beta-Cholestan-27-Al ⇌ 2 H+ + NADPH + 3Alpha,7Alpha,12Alpha-Trihydroxy-5Beta-Cholestanoate | mitochondrion | - | Cyp27a1 | -
Aldehyde Dehydrogenase (NAD+) | 2 H+ + NADH + 3Alpha,7Alpha,12Alpha-Trihydroxy-5Beta-Cholestanoate → H2O + NAD+ + 3Alpha,7Alpha,12Alpha-Trihydroxy-5Beta-Cholestan-27-Al | mitochondrion | - | Aldh2 or Aldh1b1 or Aldh7a1 | -
RE2625M | NAD+ + 5Beta-Cholestane-3Alpha,7Alpha,12Alpha,26-Tetrol ⇌ H+ + NADH + 3Alpha,7Alpha,12Alpha-Trihydroxy-5Beta-Cholestan-27-Al | mitochondrion | - | Cyp27a1 | -
Cholestanetriol 26-Monooxygenase | H2O + 3Alpha,7Alpha,12Alpha-Trihydroxy-5Beta-Cholestan-27-Al ⇌ 5Beta-Cholestane-3Alpha,7Alpha,12Alpha,27,27-Pentaol | mitochondrion | - | Cyp27a1 | -
RE3251 | H+ + NADPH + Oxygen + 5Beta-Cholestane-3Alpha,7Alpha,12Alpha,26-Tetrol → H2O + NADP+ + 5Beta-Cholestane-3Alpha,7Alpha,12Alpha,27,27-Pentaol | mitochondrion | - | Cyp27a1 | -
5-beta-cytochrome P450, family 27, subfamily A, polypeptide 1 | H+ + NADPH + Oxygen + 5Beta-Cholestane-3Alpha,7Alpha-Diol → H2O + NADP+ + 5Beta-Cholestane-3Alpha,7Alpha,26-Triol | mitochondrion | 1.14.13.15 | Cyp27a1 | -
5-beta-cytochrome P450, family 27, subfamily A, polypeptide 1 | H+ + NADPH + Oxygen + 5Beta-Cholestane-3Alpha,7Alpha,26-Triol → 2 H2O + NADP+ + 3Alpha,7Alpha-Dihydroxy-5Beta-Cholestan-26-Al | mitochondrion | - | Cyp27a1 | -
Cytochrome P450 27 | NADPH + Oxygen + 3Alpha,7Alpha-Dihydroxy-5Beta-Cholestan-26-Al → H2O + NADP+ + 3Alpha,7Alpha-Dihydroxy-5Beta-Cholestanate | mitochondrion | 1.14.13.15 | Cyp27a1 | -
RE1807 | H2O + NADP+ + 3Alpha,7Alpha-Dihydroxy-5Beta-Cholestan-26-Al ⇌ 2 H+ + NADPH + 3Alpha,7Alpha-Dihydroxy-5Beta-Cholestanate | mitochondrion | - | Cyp27a1 | -
RE1804M | NAD+ + 5Beta-Cholestane-3Alpha,7Alpha,26-Triol ⇌ H+ + NADH + 3Alpha,7Alpha-Dihydroxy-5Beta-Cholestan-26-Al | mitochondrion | - | Cyp27a1 | -
Cholestanetriol 26-Monooxygenase | NADP+ + 5Beta-Cholestane-3Alpha,7Alpha,26-Triol → H+ + NADPH + 3Alpha,7Alpha-Dihydroxy-5Beta-Cholestan-26-Al | mitochondrion | - | Cyp27a1 | -
Cytochrome P450 27 | H+ + NADPH + Oxygen + Cholesterol → H2O + NADP+ + 27-Hydroxycholesterol | mitochondrion | 1.14.13.15 | Cyp27a1 | -
RE2814 | NAD+ + 27-Hydroxycholesterol ⇌ H+ + NADH + 7Alpha-Hydroxycholest-4-En-3-One | mitochondrion | - | - | -
Steroid Delta-Isomerase | NAD+ + 20-Hydroxycholesterol ⇌ H+ + NADH + 7Alpha-Hydroxycholest-4-En-3-One | mitochondrion | - | Hsd3b6 or Hsd3b1 or Hsd3b5 or Hsd3b3 or Hsd3b2 or Hsd3b4 or Hsd3b8 | -
3Alpha-Hydroxysteroid 3-Dehydrogenase (Si-Specific) | 2 NADP+ + 5Beta-Cholestane-3Alpha,7Alpha-Diol ⇌ 2 H+ + 2 NADPH + 7Alpha-Hydroxycholest-4-En-3-One | mitochondrion | - | - | -
Cytochrome P450, family 46, subfamily A, polypeptide 1 | H+ + NADPH + Oxygen + Cholesterol → NADP+ + H2O + (24S)-24-Hydroxycholesterol | endoplasmic reticulum | 1.14.13.98 | Cyp46a1 | -
Oxysterol 7-alpha-hydroxylase | H+ + NADPH + Oxygen + (24S)-24-Hydroxycholesterol → NADP+ + H2O + (24S)-7Alpha,24-Dihydroxycholesterol | endoplasmic reticulum | 1.14.13.99 | Cyp39a1 | -
Cytochrome P450, family 7, subfamily A, polypeptide 1 | H+ + NADPH + Oxygen + Cholesterol → NADP+ + H2O + 20-Hydroxycholesterol | endoplasmic reticulum | 1.14.13.17 | Cyp7a1 | -
Hydroxy-delta-5-steroid dehydrogenase, 3 beta- and steroid delta-isomerase 7 | NADP+ + 20-Hydroxycholesterol → H+ + NADPH + 7Alpha-Hydroxycholest-4-En-3-One | endoplasmic reticulum | 1.1.1.181 | Hsd3b7 | -
Very-long-chain-fatty-acid-CoA ligase | CoA + ATP + 3Alpha,7Alpha-Dihydroxy-5Beta-Cholestanate → 3Alpha,7Alpha-Dihydroxy-5Beta-Cholestanoyl Coenzyme A + AMP + Diphosphate | peroxisome | 6.2.1.7 | Slc27a2 or Slc27a5 | -
Alpha-methylacyl-CoA racemase (reductase) | 0.5 Oxygen + 3Alpha,7Alpha-Dihydroxy-5Beta-Cholestanoyl Coenzyme A → 3Alpha,7Alpha-Dihydroxy-5Beta-Cholest-24-Enoyl Coenzyme A + H2O | peroxisome | - | Amacr | -
Acyl-Coenzyme A oxidase 2, branched chain | 0.5 Oxygen + 3Alpha,7Alpha-Dihydroxy-5Beta-Cholest-24-Enoyl Coenzyme A + FADH2 → FAD + 3Alpha,7Alpha,24-Trihydroxy-5Beta-Cholestanoyl Coenzyme A | peroxisome | - | Acox2 | -
Hydroxysteroid (17-Beta) Dehydrogenase 4 | 2 H+ + Oxygen + 3Alpha,7Alpha,24-Trihydroxy-5Beta-Cholestanoyl Coenzyme A + 2 NADPH → 3Alpha,7Alpha-Dihydroxy-5Beta-Cholest-24-Enoyl Coenzyme A + 3 H2O + 2 NADP+ | peroxisome | - | Hsd17b4 | -
Peroxisomal Thiolase 2 | 8 CoA + 7 3Alpha,7Alpha-Dihydroxy-5Beta-Cholest-24-Enoyl Coenzyme A + 2 H2O + 3 CO2 → 7 Chenodeoxyglycocholoyl Coenzyme A + 8 Propanoyl Coenzyme A | peroxisome | - | Scp2 | -
Bile acid Coenzyme A: amino acid N-acyltransferase | Glycine + Chenodeoxyglycocholoyl Coenzyme A → CoA + Glycochenodeoxycholate | peroxisome | 2.3.1.65 | Baat | -
Propanoyl Coenzyme A:Acetyl Coenzyme A C-Acyltransferase Bile Acid Biosynthesis | 4 H+ + Chenodeoxycholoyl Coenzyme A + Propanoyl Coenzyme A → CoA + H2O + 3Alpha,7Alpha-Dihydroxy-5Beta-Cholestanoyl Coenzyme A | peroxisome | - | (Acaa2 and Hadhb) or (Hadhb and Acaa1b) | -
Peroxisomal thiolase 2 | CoA + Oxygen + 3Alpha,7Alpha-Dihydroxy-5Beta-Cholestanoyl Coenzyme A → H2O + Chenodeoxycholoyl Coenzyme A + Propanoyl Coenzyme A | peroxisome | - | Scp2 | -
Bile acid Coenzyme A: amino acid N-acyltransferase | Glycine + Chenodeoxycholoyl Coenzyme A → CoA + Glycochenodeoxycholate | peroxisome | - | Baat | -
Bile acid Coenzyme A: amino acid N-acyltransferase | Taurine + Chenodeoxycholoyl Coenzyme A ⇌ CoA + Taurochenodeoxycholate | peroxisome | 2.3.1.65 | Baat | -
3Alpha, 7Alpha, 12Alpha-Trihydroxy-5Beta-Cholest-24-Enoyl Coenzyme A Hydratase | 3Alpha,7Alpha-Dihydroxy-5Beta-Cholest-24-Enoyl Coenzyme A + H2O → 3Alpha,7Alpha,24-Trihydroxy-5Beta-Cholestanoyl Coenzyme A | peroxisome | - | Hsd17b4 | -
Very-long-chain-fatty-acid-CoA ligase | ATP + CoA + 3Alpha,7Alpha-Dihydroxy-5Beta-Cholestanate → AMP + Diphosphate + 3Alpha,7Alpha-Dihydroxy-5Beta-Cholestanoyl Coenzyme A | endoplasmic reticulum | 6.2.1.7 | Slc27a2 or Slc27a5 | -
Very-long-chain-fatty-acid-CoA ligase | CoA + ATP + 3Alpha,7Alpha,12Alpha-Trihydroxy-5Beta-Cholestanoate → (25R)-3Alpha,7Alpha,12Alpha-Trihydroxy-5Beta-Cholestan-26-Oyl Coenzyme A + AMP + Diphosphate | peroxisome | 6.2.1.7 | Slc27a2 | -
Alpha-methylacyl-CoA racemase | (25R)-3Alpha,7Alpha,12Alpha-Trihydroxy-5Beta-Cholestan-26-Oyl Coenzyme A → (25S)-3Alpha,7Alpha,12Alpha-Trihydroxy-5Beta-Cholestan-26-Oyl Coenzyme A | peroxisome | - | Amacr | -
Acyl-Coenzyme A oxidase 2, branched chain | Oxygen + FADH2 + (25S)-3Alpha,7Alpha,12Alpha-Trihydroxy-5Beta-Cholestan-26-Oyl Coenzyme A → FAD + 3Alpha,7Alpha,12Alpha-Trihydroxy-5Beta-Cholest-24-Enoyl Coenzyme A + 2 H2O | peroxisome | - | Acox2 | -
Hydroxysteroid (17-beta) dehydrogenase 4 | H+ + Oxygen + 3Alpha,7Alpha,12Alpha-Trihydroxy-5Beta-Cholest-24-Enoyl Coenzyme A + NADPH → H2O + NADP+ + 3A,7A,12A-Trihydroxy-5B-24-Oxocholestanoyl Coenzyme A | peroxisome | - | Hsd17b4 | -
Peroxisomal thiolase 2 | CoA + 3A,7A,12A-Trihydroxy-5B-24-Oxocholestanoyl Coenzyme A → Choloyl Coenzyme A + Propanoyl Coenzyme A | peroxisome | 2.3.1.176 | Scp2 | -
Bile acid Coenzyme A: amino acid N-acyltransferase | Glycine + Choloyl Coenzyme A → CoA + Glycocholate | peroxisome | 2.3.1.65 | Baat | -
Bile acid Coenzyme A: amino acid N-acyltransferase | Choloyl Coenzyme A + Taurine → CoA + Taurocholic acid | peroxisome | 2.3.1.65 | Baat | -
Palmitoyl Coenzyme A Hydrolase | H2O + Choloyl Coenzyme A ⇌ H+ + CoA + Cholate | peroxisome | - | Acot8 or Acot4 or Baat | -
(24R,25R)-3alpha,7alpha,12alpha,24-tetrahydroxy-5beta-cholestanoyl- CoA hydro-lyase Bile acid biosynthesis EC:4.2.1.107 | 3Alpha,7Alpha,12Alpha-Trihydroxy-5Beta-Cholest-24-Enoyl Coenzyme A + H2O → (24R,25R)-3Alpha,7Alpha,12Alpha,24-Tetrahydroxy-5Beta-Cholestan-26-Oyl Coenzyme A | peroxisome | - | Hsd17b4 | -
Hydroxysteroid (17-beta) dehydrogenase 4 Bile acid biosynthesis EC:1.1.1.35 | NAD+ + (24R,25R)-3Alpha,7Alpha,12Alpha,24-Tetrahydroxy-5Beta-Cholestan-26-Oyl Coenzyme A → H+ + NADH + 3A,7A,12A-Trihydroxy-5B-24-Oxocholestanoyl Coenzyme A | peroxisome | - | Hsd17b4 | -
Acyl-Coenzyme A dehydrogenase family, member 9 Bile acid biosynthesis EC:1.3.3.6 | Oxygen + (25R)-3Alpha,7Alpha,12Alpha-Trihydroxy-5Beta-Cholestan-26-Oyl Coenzyme A → Hydrogen Peroxide + 3Alpha,7Alpha,12Alpha-Trihydroxy-5Beta-Cholest-24-Enoyl Coenzyme A | peroxisome | - | Acad9 | -
Very-long-chain-fatty-acid-CoA ligase | ATP + CoA + 3Alpha,7Alpha,12Alpha-Trihydroxy-5Beta-Cholestanoate → AMP + Diphosphate + (25R)-3Alpha,7Alpha,12Alpha-Trihydroxy-5Beta-Cholestan-26-Oyl Coenzyme A | endoplasmic reticulum | 6.2.1.7 | Slc27a2 | -
GMP synthase | Ammonium + ATP + Xanthylic Acid → 2 H+ + AMP + Diphosphate + Guanosine-5'-Monophosphate | cytosol | 6.3.5.2 | Gmps | -
Cholate:CoA ligase (AMP-forming) Bile acid biosynthesis EC:6.2.1.7 | ATP + CoA + Cholate → AMP + Diphosphate + Choloyl Coenzyme A | endoplasmic reticulum | - | Slc27a5 | -
Choloyl-CoA:glycine N-choloyltransferase Bile acid biosynthesis / Taurine and hypotaurine metabolism EC:2.3.1.65 | Glycine + Choloyl Coenzyme A ⇌ CoA + Glycocholate | cytosol | 2.3.1.65 | Baat | -
Glycocholic acid sulfotransferase | 3'-Phosphoadenylyl Sulfate + Glycocholate → H+ + Adenosine 3,5-Bismonophosphate + Glycocholic acid 3-sulfate | cytosol | - | Sult2a1 or Sult2a6 or Sult2a5 or Sult2a3 or Sult2a4 | -
Choloyl-CoA:glycine N-choloyltransferase Bile acid biosynthesis / Taurine and hypotaurine metabolism EC:2.3.1.65 | Taurine + Choloyl Coenzyme A ⇌ CoA + Taurocholic acid | cytosol | 2.3.1.65 | Baat | -
Taurocholic acid sulfotransferase | 3'-Phosphoadenylyl Sulfate + Taurocholic acid → H+ + Adenosine 3,5-Bismonophosphate + Taurocholic acid 3-sulfate | cytosol | - | Sult2a1 or Sult2a6 or Sult2a5 or Sult2a3 or Sult2a4 | -
Chenodeoxycholate:CoA ligase (AMP-forming) Bile acid biosynthesis EC:6.2.1.7 | ATP + CoA + Chenodeoxycholate → AMP + Diphosphate + Chenodeoxycholoyl Coenzyme A | endoplasmic reticulum | 6.2.1.3, 6.2.1.7 | Slc27a5 or Slc27a2 | -
Palmitoyl Coenzyme A Hydrolase | H2O + Choloyl Coenzyme A → H+ + CoA + Cholate | cytosol | - | Acot6 or Acot3 or Baat or Acot8 | -
RE2112 | H2O + NADP+ + Cholate → Oxygen + H+ + NADPH + Deoxycholate | cytosol | - | - | -
Cholate- Coenzyme A Ligase | ATP + CoA + Deoxycholate → AMP + Diphosphate + Deoxycholoyl Coenzyme A | cytosol | - | - | -
Bile Acid-CoA:Amino Acid N-Acyltransferase | Taurine + Deoxycholoyl Coenzyme A ⇌ H+ + CoA + Taurodeoxycholic Acid | cytosol | - | Baat | -
Taurodeoxycholic acid sulfotransferase | 3'-Phosphoadenylyl Sulfate + Taurodeoxycholic Acid → H+ + Adenosine 3,5-Bismonophosphate + Taurodeoxycholic acid 3-sulfate | cytosol | - | Sult2a1 or Sult2a6 or Sult2a5 or Sult2a3 or Sult2a4 | -
Glycodeoxycholate Amidohydrolase | H+ + Glycine + Deoxycholate ⇌ H2O + Glycodeoxycholic Acid | cytosol | - | - | -
Glycodeoxycholic acid sulfotransferase | 3'-Phosphoadenylyl Sulfate + Glycodeoxycholic Acid → H+ + Adenosine 3,5-Bismonophosphate + Glycodeoxycholic acid 3-sulfate | cytosol | - | Sult2a1 or Sult2a6 or Sult2a5 or Sult2a3 or Sult2a4 | -
3-dehydro-deoxycholic acid formation | Oxygen + H+ + NADPH + Deoxycholate → 2 H2O + NADP+ + 3-dehydro-Deoxycholate | cytosol | - | Cyp3a25 or Cyp3a13 or Cyp3a16 or Cyp3a44 or Cyp3a11 or Cyp3a59 or Cyp3a57 or Cyp3a41b | -
UDP-Glucuronosyltransferase (UGT) cytosolic (deoxycholic acid) | Uridine-5'-Diphosphate-Glucuronate + Deoxycholate → Uridine Diphosphate + Deoxycholic acid-24glucuronide, CDA-24G | cytosol | - | Ugt2b35 or Ugt2b36 or Ugt2a1 | -
UDP-Glucuronosyltransferase (UGT) cytosolic (deoxycholic acid) | Uridine-5'-Diphosphate-Glucuronate + Deoxycholate → Uridine Diphosphate + Deoxycholic acid-3glucuronide, CDA-3G | cytosol | - | Ugt2b35 or Ugt2b36 or Ugt2a1 | -
Deoxycholic acid sulfotransferase | 3'-Phosphoadenylyl Sulfate + Deoxycholate → H+ + Adenosine 3,5-Bismonophosphate + Deoxycholic acid 3-sulfate | cytosol | - | Sult2a1 or Sult2a6 or Sult2a5 or Sult2a3 or Sult2a4 | -
3-dehydrocholic acid formation | Oxygen + H+ + NADPH + Cholate → 2 H2O + NADP+ + 3-Dehydrocholic acid; 3oxo-7alpha,12alpha-Dihydroxy-5beta-cholan-24-oic acid | cytosol | - | Cyp3a25 or Cyp3a13 or Cyp3a16 or Cyp3a44 or Cyp3a11 or Cyp3a59 or Cyp3a57 or Cyp3a41b | -
UDP-Glucuronosyltransferase (UGT) cytosolic (cholic acid) | Cholate + Uridine-5'-Diphosphate-Glucuronate → Uridine Diphosphate + Cholic acid-24glucuronide, CA-24G | cytosol | - | Ugt2a1 | -
Cholic acid sulfotransferase | 3'-Phosphoadenylyl Sulfate + Cholate → H+ + Adenosine 3,5-Bismonophosphate + Cholic acid 3-sulfate | cytosol | - | Sult2a1 or Sult2a6 or Sult2a5 or Sult2a3 or Sult2a4 | -
RE2112R | NADP+ + H2O + Cholate → H+ + NADPH + Oxygen + Deoxycholate | endoplasmic reticulum | - | Cyp7a1 | -
Cholate- Coenzyme A Ligase | ATP + CoA + Deoxycholate → AMP + Diphosphate + Deoxycholoyl Coenzyme A | endoplasmic reticulum | - | Slc27a5 | -
UDP-Glucuronosyltransferase (UGT) ER (deoxycholic acid) | Uridine-5'-Diphosphate-Glucuronate + Deoxycholate → Uridine Diphosphate + Deoxycholic acid-24glucuronide, CDA-24G | endoplasmic reticulum | - | Ugt2b35 or Ugt2b36 or Ugt2a1 | -
UDP-Glucuronosyltransferase (UGT) ER (deoxycholic acid) | Uridine-5'-Diphosphate-Glucuronate + Deoxycholate → Uridine Diphosphate + Deoxycholic acid-3glucuronide, CDA-3G | endoplasmic reticulum | - | Ugt2b35 or Ugt2b36 or Ugt2a1 | -
RE2636 | Oxygen + H+ + NADPH + Lithocholate → H2O + NADP+ + Deoxycholate | cytosol | - | - | -
RE2636 | H+ + NADPH + Oxygen + Lithocholate → NADP+ + H2O + Deoxycholate | endoplasmic reticulum | - | Cyp8b1 | -
Bile Acid-CoA:Amino Acid N-Acyltransferase | ATP + Taurine + Lithocholate → H+ + AMP + Diphosphate + Taurolithocholate | cytosol | - | Baat | -
Taurolithocholic Acid 3-Sulfate | 3'-Phosphoadenylyl Sulfate + Taurolithocholate → H+ + Adenosine 3,5-Bismonophosphate + Sulfotaurolithocholate | cytosol | - | Sult2a1 or Sult2a6 or Sult2a5 or Sult2a3 or Sult2a4 | -
Bile Acid-CoA:Amino Acid N-Acyltransferase | ATP + Taurine + Lithocholate → H+ + AMP + Diphosphate + Taurolithocholate | peroxisome | - | Baat | -
Bile Acid-CoA:Amino Acid N-Acyltransferase | ATP + Glycine + Lithocholate → H+ + AMP + Diphosphate + Glycolithocholate | cytosol | - | Baat | -
Formation of Sulfoglycolithocholate | 3'-Phosphoadenylyl Sulfate + Glycolithocholate → H+ + Adenosine 3,5-Bismonophosphate + Sulfoglycolithocholate | cytosol | - | Sult2a1 or Sult2a6 or Sult2a5 or Sult2a3 or Sult2a4 | -
Steryl-Sulfatase | H2O + Sulfoglycolithocholate → H+ + Sulfate + Glycolithocholate | cytosol | - | Sts | -
Propanoyl Coenzyme A C-Acyltransferase | CoA + 3A,7A,12A-Trihydroxy-5B-24-Oxocholestanoyl Coenzyme A → Propanoyl Coenzyme A + Choloyl Coenzyme A | mitochondrion | - | Acaa1b or Scp2 or Myo5b | -
Palmitoyl Coenzyme A Hydrolase | H2O + Choloyl Coenzyme A ⇌ H+ + CoA + Cholate | mitochondrion | - | Acot2 or Acot7 | -
Palmitoyl Coenzyme A Hydrolase | H2O + Propanoyl Coenzyme A → H+ + CoA + Propionate | mitochondrion | - | Acot2 or Acot7 | -
Cholesterol 24-Hydroxylase | Oxygen + H+ + NADPH + Cholesterol → H2O + NADP+ + (24S)-24-Hydroxycholesterol | cytosol | - | Cyp46a1 | -
24-Hydroxycholesterol 7Alpha-Hydroxylase | Oxygen + H+ + NADPH + (24S)-24-Hydroxycholesterol → H2O + NADP+ + (24S)-7Alpha,24-Dihydroxycholesterol | cytosol | - | Cyp39a1 | -
Cholest-5-Ene-3Beta, 7Alpha-Diol 3Beta-Dehydrogenase | NAD+ + (24S)-7Alpha,24-Dihydroxycholesterol → H+ + NADH + 7Alpha,24-Dihydroxycholest-4-En-3-One | cytosol | - | Hsd3b7 | -
7Alpha-Hydroxycholest-4-En-3-One 12Alpha-Hydroxylase | Oxygen + H+ + NADPH + 7Alpha,24-Dihydroxycholest-4-En-3-One → H2O + NADP+ + 4-Cholesten-7',12',24-Triol-3-One | cytosol | - | Cyp8b1 | -
Delta4-3-Oxosteroid 5Beta-Reductase | H+ + NADPH + 4-Cholesten-7',12',24-Triol-3-One → NADP+ + 7Alpha,24-Dihydroxy-5Beta-Cholestan-3-One | cytosol | - | Akr1d1 | -
3Alpha-Hydroxysteroid 3-Dehydrogenase (Si-Specific) | H+ + NADPH + 7Alpha,24-Dihydroxy-5Beta-Cholestan-3-One → NADP+ + 5Beta-Cholestan-3Alpha,7Alpha,12Alpha,24(S)-Tetrol | cytosol | - | Akr1c6 | -
Delta4-3-Oxosteroid 5Beta-Reductase | H+ + NADPH + 7Alpha,24-Dihydroxycholest-4-En-3-One → NADP+ + 7Alpha,24Alpha-Dihydroxy-5Beta-Cholestan-3-One | cytosol | - | Akr1d1 | -
3Alpha-Hydroxysteroid 3-Dehydrogenase (Si-Specific) | H+ + NADPH + 7Alpha,24Alpha-Dihydroxy-5Beta-Cholestan-3-One → NADP+ + 5Beta-Cholestane-3Alpha,7Alpha,24-Triol | cytosol | - | Akr1c6 | -
Cholestanetriol 26-Monooxygenase | H+ + NADPH + Oxygen + 5Beta-Cholestan-3Alpha,7Alpha,12Alpha,24(S)-Tetrol → H2O + NADP+ + 5Beta-Cholestan-3Alpha,7Alpha,12Alpha,24(S),27-Pentol | mitochondrion | - | Cyp27a1 | -
Cholestanetriol 26-Monooxygenase | NADP+ + 5Beta-Cholestan-3Alpha,7Alpha,12Alpha,24(S),27-Pentol → H+ + NADPH + 3Alpha,7Alpha,12Alpha,24-Tetrahydroxy-5Beta-Cholestan-26-Al | mitochondrion | - | Cyp27a1 | -
Cholestanetriol 26-Monooxygenase | 3 H+ + NADPH + Oxygen + 3Alpha,7Alpha,12Alpha,24-Tetrahydroxy-5Beta-Cholestan-26-Al → H2O + NADP+ + TetraHCA | mitochondrion | - | Cyp27a1 | -
Cholestanetriol 26-Monooxygenase | H+ + NADPH + Oxygen + 5Beta-Cholestane-3Alpha,7Alpha,24-Triol → H2O + NADP+ + 5Beta-Cholestane-3Alpha,7Alpha,24,26-Tetrol | mitochondrion | - | Cyp27a1 | -
Cholestanetriol 26-Monooxygenase | H+ + NADPH + Oxygen + 5Beta-Cholestane-3Alpha,7Alpha,24,26-Tetrol → 2 H2O + NADP+ + 3Alpha,7Alpha,24-Trihydroxy-5Beta-Cholestan-26-Al | mitochondrion | - | Cyp27a1 | -
Cholestanetriol 26-Monooxygenase | NADPH + Oxygen + 3Alpha,7Alpha,24-Trihydroxy-5Beta-Cholestan-26-Al → H2O + NADP+ + 3,7,24THCA | mitochondrion | - | Cyp27a1 | -
Cholate Coenzyme A Ligase | ATP + CoA + TetraHCA → H2O + AMP + Diphosphate + 25(R)Tetrahca Coenzyme A | cytosol | - | Slc27a5 or Slc27a2 | -
Cholate Coenzyme A Ligase | ATP + H+ + CoA + Hydroxide Ion + 3,7,24THCA → H2O + AMP + Diphosphate + 3,7,24Thca Coenzyme A | cytosol | - | Slc27a5 or Slc27a2 | -
Alpha-Methylacyl Coenzyme A Racemase | 25(R)Tetrahca Coenzyme A → (24R,25R)-3Alpha,7Alpha,12Alpha,24-Tetrahydroxy-5Beta-Cholestan-26-Oyl Coenzyme A | peroxisome | - | Amacr | -
Alpha-Methylacyl Coenzyme A Racemase | 3,7,24Thca Coenzyme A → 3Alpha,7Alpha,24-Trihydroxy-5Beta-Cholestanoyl Coenzyme A | peroxisome | - | Amacr | -
Cholestanetriol 26-Monooxygenase | H+ + NADPH + Oxygen + Cholesterol → H2O + NADP+ + 27-Hydroxycholesterol | mitochondrion | - | Cyp27a1 | -
25/26-Hydroxycholesterol 7Alpha-Hydroxylase | Oxygen + H+ + NADPH + 27-Hydroxycholesterol → H2O + NADP+ + 7Alpha,27-Dihydroxycholesterol | cytosol | - | Cyp7b1 | -
Cholest-5-Ene-3Beta, 7Alpha-Diol 3Beta-Dehydrogenase | NAD+ + 7Alpha,27-Dihydroxycholesterol → H+ + NADH + 7Alpha,26-Dihydroxycholest-4-En-3-One | cytosol | - | Hsd3b7 | -
7Alpha-Hydroxycholest-4-En-3-One 12Alpha-Hydroxylase | Oxygen + H+ + NADPH + 7Alpha,26-Dihydroxycholest-4-En-3-One → H2O + NADP+ + 7Alpha,12Alpha,26-Trihydroxycholest-4-En-3-One | cytosol | - | Cyp8b1 | -
Delta4-3-Oxosteroid 5Beta-Reductase | H+ + NADPH + 7Alpha,12Alpha,26-Trihydroxycholest-4-En-3-One → NADP+ + 5Beta-Cholestan-7Alpha,12Alpha,27-Triol-3-One | cytosol | - | Akr1d1 | -
3Alpha-Hydroxysteroid 3-Dehydrogenase (Si-Specific) | H+ + NADPH + 5Beta-Cholestan-7Alpha,12Alpha,27-Triol-3-One → NADP+ + 5Beta-Cholestane-3Alpha,7Alpha,12Alpha,26-Tetrol | cytosol | - | Akr1c6 | -
Delta4-3-Oxosteroid 5Beta-Reductase | H+ + NADPH + 7Alpha,26-Dihydroxycholest-4-En-3-One → NADP+ + 7Alpha,26-Dihydroxy-5Beta-Cholestan-3-One | cytosol | - | Akr1d1 | -
3Alpha-Hydroxysteroid 3-Dehydrogenase (Si-Specific) | H+ + NADPH + 7Alpha,26-Dihydroxy-5Beta-Cholestan-3-One → NADP+ + 5Beta-Cholestane-3Alpha,7Alpha,26-Triol | cytosol | - | Akr1c6 | -
Cholesterol 25-Hydroxylase | H+ + NADPH + Oxygen + Cholesterol → NADP+ + H2O + 20-Hydroxycholesterol | endoplasmic reticulum | - | Ch25h | -
3Beta-Hydroxy-Delta5-Steroid Dehydrogenase | NAD+ + 20-Hydroxycholesterol → H+ + NADH + 7Alpha-Hydroxycholest-4-En-3-One | endoplasmic reticulum | - | Hsd3b6 or Hsd3b1 or Hsd3b5 or Hsd3b3 or Hsd3b2 or Hsd3b4 or Hsd3b8 | -
Cholesterol 25-Hydroxylase | H+ + NADPH + Oxygen + Cholesterol → NADP+ + H2O + 27-Hydroxycholesterol | endoplasmic reticulum | - | Ch25h | -
Oxysterol 7alpha-hydroxylase | H+ + NADPH + Oxygen + 27-Hydroxycholesterol → NADP+ + H2O + 7Alpha,27-Dihydroxycholesterol | endoplasmic reticulum | 1.14.13.17 | Cyp7b1 | -
Cholesterol 25-Hydroxylase | Oxygen + H+ + NADPH + Cholesterol → H2O + NADP+ + 27-Hydroxycholesterol | cytosol | - | Ch25h | -
RE1803 | Oxygen + H+ + NADPH + 27-Hydroxycholesterol → H2O + NADP+ + 7Alpha,27-Dihydroxycholesterol | cytosol | 1.14.13.17 | - | -
Lithocholic acid 1beta-hydroxylase | Oxygen + 2 H+ + NADPH + Lithocholate → H2O + NADP+ + Hyodesoxycholic Acid | cytosol | - | Cyp3a25 or Cyp3a13 or Cyp3a16 or Cyp3a44 or Cyp3a11 or Cyp3a59 or Cyp3a57 or Cyp3a41b | -
UDP-Glucuronosyltransferase (UGT) cytosolic (hyodeoxycholic acid) | Uridine-5'-Diphosphate-Glucuronate + Hyodesoxycholic Acid → H+ + Uridine Diphosphate + Hyodeoxycholic acid-24glucuronide, HDCA-24G | cytosol | - | Ugt1a2 or Ugt2a1 or Ugt2a3 | -
UDP-Glucuronosyltransferase (UGT) cytosolic (hyodeoxycholic acid) | Uridine-5'-Diphosphate-Glucuronate + Hyodesoxycholic Acid → H+ + Uridine Diphosphate + Hyodeoxycholic acid-6glucuronide, HDCA-6G | cytosol | - | Ugt2b38 or Ugt2b34 or Ugt2b37 or Ugt2b5 or Ugt2b36 or Ugt2b35 or Ugt2b1 or Ugt2a1 or Ugt2a3 | -
Alpha-Methylacyl Coenzyme A Racemase | (25R)-3Alpha,7Alpha,12Alpha-Trihydroxy-5Beta-Cholestan-26-Oyl Coenzyme A → (25S)-3Alpha,7Alpha,12Alpha-Trihydroxy-5Beta-Cholestan-26-Oyl Coenzyme A | mitochondrion | - | Amacr | -
Acyl Coenzyme A Oxidase | Oxygen + (25S)-3Alpha,7Alpha,12Alpha-Trihydroxy-5Beta-Cholestan-26-Oyl Coenzyme A → Hydrogen Peroxide + 3Alpha,7Alpha,12Alpha-Trihydroxy-5Beta-Cholest-24-Enoyl Coenzyme A | mitochondrion | - | Acox3 or Acox1 | -
3-dehydro-lithocholic acid formation | Oxygen + H+ + NADPH + Lithocholate → 2 H2O + NADP+ + 3-dehydro-Lithocholate | cytosol | - | Cyp3a25 or Cyp3a13 or Cyp3a16 or Cyp3a44 or Cyp3a11 or Cyp3a59 or Cyp3a57 or Cyp3a41b | -
UDP-Glucuronosyltransferase (UGT) (cholic acid) | Uridine-5'-Diphosphate-Glucuronate + Cholate → Uridine Diphosphate + Cholic acid-24glucuronide, CA-24G | endoplasmic reticulum | - | Ugt2a1 | -
UDP-Glucuronosyltransferase (UGT) (chenodeoxycholic acid) | Uridine-5'-Diphosphate-Glucuronate + Chenodeoxycholate → Uridine Diphosphate + Chenodeoxycholic acid-24glucuronide, CDCA-24G | endoplasmic reticulum | - | Ugt1a2 or Ugt2a1 or Ugt2a3 | -
UDP-Glucuronosyltransferase (UGT) ER (chenodeoxycholic acid) | Uridine-5'-Diphosphate-Glucuronate + Chenodeoxycholate → Uridine Diphosphate + Chenodeoxycholic acid-3glucuronide, CDCA-3G | endoplasmic reticulum | - | Ugt2b35 or Ugt2b36 or Ugt2a1 or Ugt2a3 | -
UDP-Glucuronosyltransferase (UGT) (hyocholic acid) | Uridine-5'-Diphosphate-Glucuronate + Hyocholic acid; gamma-Muricholate → Uridine Diphosphate + Hyocholic acid-24glucuronide, HCA-24G | endoplasmic reticulum | - | Ugt2b35 or Ugt2b36 or Ugt2a1 or Ugt2a3 | -
UDP-Glucuronosyltransferase (UGT) ER (hyocholic acid) | Uridine-5'-Diphosphate-Glucuronate + Hyocholic acid; gamma-Muricholate → Uridine Diphosphate + Hyocholic acid-6glucuronide, HCA-6G | endoplasmic reticulum | - | Ugt2b38 or Ugt2b34 or Ugt2b37 or Ugt2b5 or Ugt2b36 or Ugt2b35 or Ugt2b1 | -
UDP-Glucuronosyltransferase (UGT) (hyodeoxycholic acid) | Uridine-5'-Diphosphate-Glucuronate + Hyodesoxycholic Acid → H+ + Uridine Diphosphate + Hyodeoxycholic acid-24glucuronide, HDCA-24G | endoplasmic reticulum | - | Ugt1a2 or Ugt2a1 or Ugt2a3 | -
UDP-Glucuronosyltransferase (UGT) ER (hyodeoxycholic acid) | Uridine-5'-Diphosphate-Glucuronate + Hyodesoxycholic Acid → H+ + Uridine Diphosphate + Hyodeoxycholic acid-6glucuronide, HDCA-6G | endoplasmic reticulum | - | Ugt2b38 or Ugt2b34 or Ugt2b37 or Ugt2b5 or Ugt2b36 or Ugt2b35 or Ugt2b1 or Ugt2a1 or Ugt2a3 | -
UDP-Glucuronosyltransferase (UGT) cytosolic (lithocholic acid) | Uridine-5'-Diphosphate-Glucuronate + Lithocholate → Uridine Diphosphate + Lithocholic acid-24glucuronide, CDCA-24G | cytosol | - | Ugt1a2 or Ugt2b35 or Ugt2b36 or Ugt2a1 or Ugt2a3 | -
UDP-Glucuronosyltransferase (UGT) ER (lithocholic acid) | Uridine-5'-Diphosphate-Glucuronate + Lithocholate → Uridine Diphosphate + Lithocholic acid-24glucuronide, CDCA-24G | endoplasmic reticulum | - | Ugt1a2 or Ugt2b35 or Ugt2b36 or Ugt2a1 or Ugt2a3 | -
UDP-Glucuronosyltransferase (UGT) cytosolic (lithocholic acid) | Uridine-5'-Diphosphate-Glucuronate + Lithocholate → Uridine Diphosphate + Lithocholic acid-3glucuronide, CDCA-3G | cytosol | - | Ugt2b35 or Ugt2b36 or Ugt2a1 or Ugt2a3 | -
UDP-Glucuronosyltransferase (UGT) ER (lithocholic acid) | Uridine-5'-Diphosphate-Glucuronate + Lithocholate → Uridine Diphosphate + Lithocholic acid-3glucuronide, CDCA-3G | endoplasmic reticulum | - | Ugt2b35 or Ugt2b36 or Ugt2a1 or Ugt2a3 | -
Lithocholic acid sulfotransferase | 3'-Phosphoadenylyl Sulfate + Lithocholate → H+ + Adenosine 3,5-Bismonophosphate + Lithocholic acid 3-sulfate | cytosol | - | Sult2a1 or Sult2a6 or Sult2a5 or Sult2a3 or Sult2a4 | -